Path2Models BMID000000142387: Lipoic acid metabolism
Organism: Spirochaeta africana (strain ATCC 700263 / DSM 8902 / Z-7692)
4 reactions and 3 genes.
The model assigns no subsystems; reactions are grouped by the KEGG pathway of their KEGG reaction, so a group may be only a fragment of its pathway. Arrows are two-way because the pipeline did not curate directions.

- 2 5'-deoxyadenosine + 2 L-methionine zwitterion + Lipoyl-[acp] <-> 2 S-adenosyl-L-methionine + 2 a sulfur acceptor + octanoyl-[acyl-carrier protein] in the intracellular. octanoyl-[acp]:sulfur sulfurtransferase (EC 2.8.1.8), encoded by Spiaf_1743.
- 2 5'-deoxyadenosine + 2 L-methionine zwitterion + a [lipoyl-carrier protein] N6-lipoyl-L-lysine <-> 2 S-adenosyl-L-methionine + Protein N6-(octanoyl)lysine + 2 a sulfur acceptor in the intracellular. protein N6-(octanoyl)lysine:sulfur sulfurtransferase (EC 2.8.1.8), encoded by Spiaf_1743.
- AMP + a [lipoyl-carrier protein] N6-lipoyl-L-lysine <-> lipoyl-AMP(1-) + apoprotein in the intracellular. R07771 (EC 2.7.7.63), encoded by Spiaf_2791 or Spiaf_2858.
- H(+) + lipoate + ATP <-> diphosphate(3-) + lipoyl-AMP(1-) in the intracellular. ATP:lipoate adenylyltransferase (EC 2.7.7.63), encoded by Spiaf_2791 or Spiaf_2858.